Reactions with no subsystem in Escherichia coli str. K-12 substr. MG1655 (part 65 of 165)
Subsystem of Merged_Matrix_Aarash_Sampling (opencobra/cobratoolbox), a genome-scale metabolic model of Escherichia coli str. K-12 substr. MG1655. It holds 21493 reactions and 207 genes.

reaction | equation | compartment | EC | gene rule | PMID
tl_elo_b3212_89_rib1 | 134924 EF-G.GTP + 8544 EF-Tu.GTP.ala1-tRNA + 4183 EF-Tu.GTP.ala2-tRNA + 8633 EF-Tu.GTP.arg1-tRNA + 89 EF-Tu.GTP.argW-tRNA + 89 EF-Tu.GTP.argX-tRNA + 5162 EF-Tu.GTP.asn1-tRNA + 8099 EF-Tu.GTP.asp1-tRNA + 1780 EF-Tu.GTP.cysT-tRNA + 4005 EF-Tu.GTP.gln1-tRNA + 890 EF-Tu.GTP.gln2-tRNA + 8099 EF-Tu.GTP.glu1-tRNA + 11036 EF-Tu.GTP.gly1-tRNA + 267 EF-Tu.GTP.glyT-tRNA + 890 EF-Tu.GTP.glyU-tRNA + 3204 EF-Tu.GTP.hisR-tRNA + 7031 EF-Tu.GTP.ile1-tRNA + 178 EF-Tu.GTP.ile2-tRNA + 8633 EF-Tu.GTP.leu1-tRNA + 979 EF-Tu.GTP.leu2-tRNA + 2759 EF-Tu.GTP.leuU-tRNA + 267 EF-Tu.GTP.leuW-tRNA + 712 EF-Tu.GTP.leuZ-tRNA + 6141 EF-Tu.GTP.lys1-tRNA + 2848 EF-Tu.GTP.met1-tRNA + 4984 EF-Tu.GTP.phe1-tRNA + 4094 EF-Tu.GTP.pro1-tRNA + 623 EF-Tu.GTP.pro2-tRNA + 623 EF-Tu.GTP.proL-tRNA + 1068 EF-Tu.GTP.proM-tRNA + 1780 EF-Tu.GTP.ser1-tRNA + 801 EF-Tu.GTP.ser2-tRNA + 1513 EF-Tu.GTP.ser3-tRNA + 267 EF-Tu.GTP.serT-tRNA + 3115 EF-Tu.GTP.serV-tRNA + 3827 EF-Tu.GTP.thr1-tRNA + 1068 EF-Tu.GTP.thr2-tRNA + 1602 EF-Tu.GTP.thr3-tRNA + 356 EF-Tu.GTP.thrU-tRNA + 1246 EF-Tu.GTP.trpT-tRNA + 4361 EF-Tu.GTP.tyr1-tRNA + 4539 EF-Tu.GTP.val1-tRNA + 2759 EF-Tu.GTP.val2-tRNA + 1780 EF-Tu.GTP.val3-tRNA + 674620 mg2 + rib_ini_b3212_89 → rib_70_elo1_b3212_89_cplx | several | - | - | -
tl_elo_b3212_89_rib2 | 134835 H2O + rib_70_elo1_b3212_89_cplx → 134835 EF-G.GDP + 134835 EF-Tu.GDP + 8544 ala1_tRNA + 4183 ala2_tRNA + 8633 arg1_tRNA + 89 argW_tRNA + 89 argX_tRNA + 5162 asn1_tRNA + 8099 asp1_tRNA + 1780 cysT_tRNA + 89 fmet_tRNA + 3916 gln1_tRNA + 890 gln2_tRNA + 8099 glu1_tRNA + 11036 gly1_tRNA + 267 glyT_tRNA + 890 glyU_tRNA + 269670 H+ + 3204 hisR_tRNA + 7031 ile1_tRNA + 178 ile2_tRNA + 8633 leu1_tRNA + 979 leu2_tRNA + 2759 leuU_tRNA + 267 leuW_tRNA + 712 leuZ_tRNA + 6141 lys1_tRNA + 2848 met1_tRNA + 674620 mg2 + 4984 phe1_tRNA + 269670 Phosphate + 4094 pro1_tRNA + 623 pro2_tRNA + 623 proL_tRNA + 1068 proM_tRNA + rib_70_elo2_b3212_89_cplx + 1780 ser1_tRNA + 801 ser2_tRNA + 1513 ser3_tRNA + 267 serT_tRNA + 3115 serV_tRNA + 3827 thr1_tRNA + 1068 thr2_tRNA + 1602 thr3_tRNA + 356 thrU_tRNA + 1246 trpT_tRNA + 4361 tyr1_tRNA + 4539 val1_tRNA + 2759 val2_tRNA + 1780 val3_tRNA | several | - | - | -
tl_elo_b3213_13_rib1 | 6123 EF-G.GTP + 338 EF-Tu.GTP.ala1-tRNA + 156 EF-Tu.GTP.ala2-tRNA + 403 EF-Tu.GTP.arg1-tRNA + 13 EF-Tu.GTP.argX-tRNA + 286 EF-Tu.GTP.asn1-tRNA + 351 EF-Tu.GTP.asp1-tRNA + 143 EF-Tu.GTP.cysT-tRNA + 156 EF-Tu.GTP.gln1-tRNA + 39 EF-Tu.GTP.gln2-tRNA + 520 EF-Tu.GTP.glu1-tRNA + 559 EF-Tu.GTP.gly1-tRNA + 26 EF-Tu.GTP.glyT-tRNA + 52 EF-Tu.GTP.glyU-tRNA + 91 EF-Tu.GTP.hisR-tRNA + 338 EF-Tu.GTP.ile1-tRNA + 299 EF-Tu.GTP.leu1-tRNA + 65 EF-Tu.GTP.leuU-tRNA + 13 EF-Tu.GTP.leuZ-tRNA + 338 EF-Tu.GTP.lys1-tRNA + 182 EF-Tu.GTP.met1-tRNA + 273 EF-Tu.GTP.phe1-tRNA + 234 EF-Tu.GTP.pro1-tRNA + 52 EF-Tu.GTP.proM-tRNA + 78 EF-Tu.GTP.ser1-tRNA + 13 EF-Tu.GTP.ser2-tRNA + 26 EF-Tu.GTP.ser3-tRNA + 26 EF-Tu.GTP.serT-tRNA + 91 EF-Tu.GTP.serV-tRNA + 169 EF-Tu.GTP.thr1-tRNA + 39 EF-Tu.GTP.thr2-tRNA + 39 EF-Tu.GTP.thr3-tRNA + 65 EF-Tu.GTP.trpT-tRNA + 117 EF-Tu.GTP.tyr1-tRNA + 286 EF-Tu.GTP.val1-tRNA + 130 EF-Tu.GTP.val2-tRNA + 117 EF-Tu.GTP.val3-tRNA + 30615 mg2 + rib_ini_b3213_13 → rib_70_elo1_b3213_13_cplx | several | - | - | -
tl_elo_b3213_13_rib2 | 6110 H2O + rib_70_elo1_b3213_13_cplx → 6110 EF-G.GDP + 6110 EF-Tu.GDP + 338 ala1_tRNA + 156 ala2_tRNA + 403 arg1_tRNA + 13 argX_tRNA + 286 asn1_tRNA + 351 asp1_tRNA + 143 cysT_tRNA + 13 fmet_tRNA + 156 gln1_tRNA + 39 gln2_tRNA + 520 glu1_tRNA + 559 gly1_tRNA + 26 glyT_tRNA + 52 glyU_tRNA + 12220 H+ + 91 hisR_tRNA + 338 ile1_tRNA + 299 leu1_tRNA + 65 leuU_tRNA + 13 leuZ_tRNA + 338 lys1_tRNA + 182 met1_tRNA + 30615 mg2 + 273 phe1_tRNA + 12220 Phosphate + 234 pro1_tRNA + 52 proM_tRNA + rib_70_elo2_b3213_13_cplx + 78 ser1_tRNA + 13 ser2_tRNA + 26 ser3_tRNA + 26 serT_tRNA + 91 serV_tRNA + 169 thr1_tRNA + 39 thr2_tRNA + 39 thr3_tRNA + 65 trpT_tRNA + 117 tyr1_tRNA + 286 val1_tRNA + 130 val2_tRNA + 104 val3_tRNA | several | - | - | -
tl_elo_b3213_1_rib1 | 471 EF-G.GTP + 26 EF-Tu.GTP.ala1-tRNA + 12 EF-Tu.GTP.ala2-tRNA + 31 EF-Tu.GTP.arg1-tRNA + EF-Tu.GTP.argX-tRNA + 22 EF-Tu.GTP.asn1-tRNA + 27 EF-Tu.GTP.asp1-tRNA + 11 EF-Tu.GTP.cysT-tRNA + 12 EF-Tu.GTP.gln1-tRNA + 3 EF-Tu.GTP.gln2-tRNA + 40 EF-Tu.GTP.glu1-tRNA + 43 EF-Tu.GTP.gly1-tRNA + 2 EF-Tu.GTP.glyT-tRNA + 4 EF-Tu.GTP.glyU-tRNA + 7 EF-Tu.GTP.hisR-tRNA + 26 EF-Tu.GTP.ile1-tRNA + 23 EF-Tu.GTP.leu1-tRNA + 5 EF-Tu.GTP.leuU-tRNA + EF-Tu.GTP.leuZ-tRNA + 26 EF-Tu.GTP.lys1-tRNA + 14 EF-Tu.GTP.met1-tRNA + 21 EF-Tu.GTP.phe1-tRNA + 18 EF-Tu.GTP.pro1-tRNA + 4 EF-Tu.GTP.proM-tRNA + 6 EF-Tu.GTP.ser1-tRNA + EF-Tu.GTP.ser2-tRNA + 2 EF-Tu.GTP.ser3-tRNA + 2 EF-Tu.GTP.serT-tRNA + 7 EF-Tu.GTP.serV-tRNA + 13 EF-Tu.GTP.thr1-tRNA + 3 EF-Tu.GTP.thr2-tRNA + 3 EF-Tu.GTP.thr3-tRNA + 5 EF-Tu.GTP.trpT-tRNA + 9 EF-Tu.GTP.tyr1-tRNA + 22 EF-Tu.GTP.val1-tRNA + 10 EF-Tu.GTP.val2-tRNA + 9 EF-Tu.GTP.val3-tRNA + 2355 mg2 + rib_ini_b3213_1 → rib_70_elo1_b3213_1_cplx | several | - | - | -
tl_elo_b3213_1_rib2 | 470 H2O + rib_70_elo1_b3213_1_cplx → 470 EF-G.GDP + 470 EF-Tu.GDP + 26 ala1_tRNA + 12 ala2_tRNA + 31 arg1_tRNA + argX_tRNA + 22 asn1_tRNA + 27 asp1_tRNA + 11 cysT_tRNA + fmet_tRNA + 12 gln1_tRNA + 3 gln2_tRNA + 40 glu1_tRNA + 43 gly1_tRNA + 2 glyT_tRNA + 4 glyU_tRNA + 940 H+ + 7 hisR_tRNA + 26 ile1_tRNA + 23 leu1_tRNA + 5 leuU_tRNA + leuZ_tRNA + 26 lys1_tRNA + 14 met1_tRNA + 2355 mg2 + 21 phe1_tRNA + 940 Phosphate + 18 pro1_tRNA + 4 proM_tRNA + rib_70_elo2_b3213_1_cplx + 6 ser1_tRNA + ser2_tRNA + 2 ser3_tRNA + 2 serT_tRNA + 7 serV_tRNA + 13 thr1_tRNA + 3 thr2_tRNA + 3 thr3_tRNA + 5 trpT_tRNA + 9 tyr1_tRNA + 22 val1_tRNA + 10 val2_tRNA + 8 val3_tRNA | several | - | - | -
tl_elo_b3213_27_rib1 | 12717 EF-G.GTP + 702 EF-Tu.GTP.ala1-tRNA + 324 EF-Tu.GTP.ala2-tRNA + 837 EF-Tu.GTP.arg1-tRNA + 27 EF-Tu.GTP.argX-tRNA + 594 EF-Tu.GTP.asn1-tRNA + 729 EF-Tu.GTP.asp1-tRNA + 297 EF-Tu.GTP.cysT-tRNA + 324 EF-Tu.GTP.gln1-tRNA + 81 EF-Tu.GTP.gln2-tRNA + 1080 EF-Tu.GTP.glu1-tRNA + 1161 EF-Tu.GTP.gly1-tRNA + 54 EF-Tu.GTP.glyT-tRNA + 108 EF-Tu.GTP.glyU-tRNA + 189 EF-Tu.GTP.hisR-tRNA + 702 EF-Tu.GTP.ile1-tRNA + 621 EF-Tu.GTP.leu1-tRNA + 135 EF-Tu.GTP.leuU-tRNA + 27 EF-Tu.GTP.leuZ-tRNA + 702 EF-Tu.GTP.lys1-tRNA + 378 EF-Tu.GTP.met1-tRNA + 567 EF-Tu.GTP.phe1-tRNA + 486 EF-Tu.GTP.pro1-tRNA + 108 EF-Tu.GTP.proM-tRNA + 162 EF-Tu.GTP.ser1-tRNA + 27 EF-Tu.GTP.ser2-tRNA + 54 EF-Tu.GTP.ser3-tRNA + 54 EF-Tu.GTP.serT-tRNA + 189 EF-Tu.GTP.serV-tRNA + 351 EF-Tu.GTP.thr1-tRNA + 81 EF-Tu.GTP.thr2-tRNA + 81 EF-Tu.GTP.thr3-tRNA + 135 EF-Tu.GTP.trpT-tRNA + 243 EF-Tu.GTP.tyr1-tRNA + 594 EF-Tu.GTP.val1-tRNA + 270 EF-Tu.GTP.val2-tRNA + 243 EF-Tu.GTP.val3-tRNA + 63585 mg2 + rib_ini_b3213_27 → rib_70_elo1_b3213_27_cplx | several | - | - | -
tl_elo_b3213_27_rib2 | 12690 H2O + rib_70_elo1_b3213_27_cplx → 12690 EF-G.GDP + 12690 EF-Tu.GDP + 702 ala1_tRNA + 324 ala2_tRNA + 837 arg1_tRNA + 27 argX_tRNA + 594 asn1_tRNA + 729 asp1_tRNA + 297 cysT_tRNA + 27 fmet_tRNA + 324 gln1_tRNA + 81 gln2_tRNA + 1080 glu1_tRNA + 1161 gly1_tRNA + 54 glyT_tRNA + 108 glyU_tRNA + 25380 H+ + 189 hisR_tRNA + 702 ile1_tRNA + 621 leu1_tRNA + 135 leuU_tRNA + 27 leuZ_tRNA + 702 lys1_tRNA + 378 met1_tRNA + 63585 mg2 + 567 phe1_tRNA + 25380 Phosphate + 486 pro1_tRNA + 108 proM_tRNA + rib_70_elo2_b3213_27_cplx + 162 ser1_tRNA + 27 ser2_tRNA + 54 ser3_tRNA + 54 serT_tRNA + 189 serV_tRNA + 351 thr1_tRNA + 81 thr2_tRNA + 81 thr3_tRNA + 135 trpT_tRNA + 243 tyr1_tRNA + 594 val1_tRNA + 270 val2_tRNA + 216 val3_tRNA | several | - | - | -
tl_elo_b3214_14_rib1 | 3542 EF-G.GTP + 378 EF-Tu.GTP.ala1-tRNA + 42 EF-Tu.GTP.ala2-tRNA + 42 EF-Tu.GTP.arg1-tRNA + 14 EF-Tu.GTP.argW-tRNA + 210 EF-Tu.GTP.asn1-tRNA + 224 EF-Tu.GTP.asp1-tRNA + 70 EF-Tu.GTP.cysT-tRNA + 28 EF-Tu.GTP.gln1-tRNA + 42 EF-Tu.GTP.gln2-tRNA + 98 EF-Tu.GTP.glu1-tRNA + 238 EF-Tu.GTP.gly1-tRNA + 28 EF-Tu.GTP.glyT-tRNA + 42 EF-Tu.GTP.glyU-tRNA + 56 EF-Tu.GTP.hisR-tRNA + 266 EF-Tu.GTP.ile1-tRNA + 14 EF-Tu.GTP.ile2-tRNA + 112 EF-Tu.GTP.leu1-tRNA + 56 EF-Tu.GTP.leuU-tRNA + 14 EF-Tu.GTP.leuW-tRNA + 84 EF-Tu.GTP.leuZ-tRNA + 196 EF-Tu.GTP.lys1-tRNA + 28 EF-Tu.GTP.met1-tRNA + 84 EF-Tu.GTP.phe1-tRNA + 28 EF-Tu.GTP.pro1-tRNA + 56 EF-Tu.GTP.pro2-tRNA + 14 EF-Tu.GTP.proL-tRNA + 28 EF-Tu.GTP.proM-tRNA + 42 EF-Tu.GTP.ser1-tRNA + 84 EF-Tu.GTP.ser2-tRNA + 28 EF-Tu.GTP.ser3-tRNA + 56 EF-Tu.GTP.serT-tRNA + 84 EF-Tu.GTP.serV-tRNA + 112 EF-Tu.GTP.thr1-tRNA + 84 EF-Tu.GTP.thr2-tRNA + 56 EF-Tu.GTP.thr3-tRNA + 182 EF-Tu.GTP.thrU-tRNA + 28 EF-Tu.GTP.trpT-tRNA + 84 EF-Tu.GTP.tyr1-tRNA + 56 EF-Tu.GTP.val1-tRNA + 42 EF-Tu.GTP.val2-tRNA + 112 EF-Tu.GTP.val3-tRNA + 17710 mg2 + rib_ini_b3214_14 → rib_70_elo1_b3214_14_cplx | several | - | - | -
tl_elo_b3214_14_rib2 | 3528 H2O + rib_70_elo1_b3214_14_cplx → 3528 EF-G.GDP + 3528 EF-Tu.GDP + 378 ala1_tRNA + 42 ala2_tRNA + 42 arg1_tRNA + 14 argW_tRNA + 210 asn1_tRNA + 224 asp1_tRNA + 70 cysT_tRNA + 14 fmet_tRNA + 28 gln1_tRNA + 42 gln2_tRNA + 98 glu1_tRNA + 238 gly1_tRNA + 28 glyT_tRNA + 42 glyU_tRNA + 7056 H+ + 56 hisR_tRNA + 266 ile1_tRNA + 14 ile2_tRNA + 112 leu1_tRNA + 56 leuU_tRNA + 14 leuW_tRNA + 70 leuZ_tRNA + 196 lys1_tRNA + 28 met1_tRNA + 17710 mg2 + 84 phe1_tRNA + 7056 Phosphate + 28 pro1_tRNA + 56 pro2_tRNA + 14 proL_tRNA + 28 proM_tRNA + rib_70_elo2_b3214_14_cplx + 42 ser1_tRNA + 84 ser2_tRNA + 28 ser3_tRNA + 56 serT_tRNA + 84 serV_tRNA + 112 thr1_tRNA + 84 thr2_tRNA + 56 thr3_tRNA + 182 thrU_tRNA + 28 trpT_tRNA + 84 tyr1_tRNA + 56 val1_tRNA + 42 val2_tRNA + 112 val3_tRNA | several | - | - | -
tl_elo_b3214_1_rib1 | 253 EF-G.GTP + 27 EF-Tu.GTP.ala1-tRNA + 3 EF-Tu.GTP.ala2-tRNA + 3 EF-Tu.GTP.arg1-tRNA + EF-Tu.GTP.argW-tRNA + 15 EF-Tu.GTP.asn1-tRNA + 16 EF-Tu.GTP.asp1-tRNA + 5 EF-Tu.GTP.cysT-tRNA + 2 EF-Tu.GTP.gln1-tRNA + 3 EF-Tu.GTP.gln2-tRNA + 7 EF-Tu.GTP.glu1-tRNA + 17 EF-Tu.GTP.gly1-tRNA + 2 EF-Tu.GTP.glyT-tRNA + 3 EF-Tu.GTP.glyU-tRNA + 4 EF-Tu.GTP.hisR-tRNA + 19 EF-Tu.GTP.ile1-tRNA + EF-Tu.GTP.ile2-tRNA + 8 EF-Tu.GTP.leu1-tRNA + 4 EF-Tu.GTP.leuU-tRNA + EF-Tu.GTP.leuW-tRNA + 6 EF-Tu.GTP.leuZ-tRNA + 14 EF-Tu.GTP.lys1-tRNA + 2 EF-Tu.GTP.met1-tRNA + 6 EF-Tu.GTP.phe1-tRNA + 2 EF-Tu.GTP.pro1-tRNA + 4 EF-Tu.GTP.pro2-tRNA + EF-Tu.GTP.proL-tRNA + 2 EF-Tu.GTP.proM-tRNA + 3 EF-Tu.GTP.ser1-tRNA + 6 EF-Tu.GTP.ser2-tRNA + 2 EF-Tu.GTP.ser3-tRNA + 4 EF-Tu.GTP.serT-tRNA + 6 EF-Tu.GTP.serV-tRNA + 8 EF-Tu.GTP.thr1-tRNA + 6 EF-Tu.GTP.thr2-tRNA + 4 EF-Tu.GTP.thr3-tRNA + 13 EF-Tu.GTP.thrU-tRNA + 2 EF-Tu.GTP.trpT-tRNA + 6 EF-Tu.GTP.tyr1-tRNA + 4 EF-Tu.GTP.val1-tRNA + 3 EF-Tu.GTP.val2-tRNA + 8 EF-Tu.GTP.val3-tRNA + 1265 mg2 + rib_ini_b3214_1 → rib_70_elo1_b3214_1_cplx | several | - | - | -
tl_elo_b3214_1_rib2 | 252 H2O + rib_70_elo1_b3214_1_cplx → 252 EF-G.GDP + 252 EF-Tu.GDP + 27 ala1_tRNA + 3 ala2_tRNA + 3 arg1_tRNA + argW_tRNA + 15 asn1_tRNA + 16 asp1_tRNA + 5 cysT_tRNA + fmet_tRNA + 2 gln1_tRNA + 3 gln2_tRNA + 7 glu1_tRNA + 17 gly1_tRNA + 2 glyT_tRNA + 3 glyU_tRNA + 504 H+ + 4 hisR_tRNA + 19 ile1_tRNA + ile2_tRNA + 8 leu1_tRNA + 4 leuU_tRNA + leuW_tRNA + 5 leuZ_tRNA + 14 lys1_tRNA + 2 met1_tRNA + 1265 mg2 + 6 phe1_tRNA + 504 Phosphate + 2 pro1_tRNA + 4 pro2_tRNA + proL_tRNA + 2 proM_tRNA + rib_70_elo2_b3214_1_cplx + 3 ser1_tRNA + 6 ser2_tRNA + 2 ser3_tRNA + 4 serT_tRNA + 6 serV_tRNA + 8 thr1_tRNA + 6 thr2_tRNA + 4 thr3_tRNA + 13 thrU_tRNA + 2 trpT_tRNA + 6 tyr1_tRNA + 4 val1_tRNA + 3 val2_tRNA + 8 val3_tRNA | several | - | - | -
tl_elo_b3214_7_rib1 | 1771 EF-G.GTP + 189 EF-Tu.GTP.ala1-tRNA + 21 EF-Tu.GTP.ala2-tRNA + 21 EF-Tu.GTP.arg1-tRNA + 7 EF-Tu.GTP.argW-tRNA + 105 EF-Tu.GTP.asn1-tRNA + 112 EF-Tu.GTP.asp1-tRNA + 35 EF-Tu.GTP.cysT-tRNA + 14 EF-Tu.GTP.gln1-tRNA + 21 EF-Tu.GTP.gln2-tRNA + 49 EF-Tu.GTP.glu1-tRNA + 119 EF-Tu.GTP.gly1-tRNA + 14 EF-Tu.GTP.glyT-tRNA + 21 EF-Tu.GTP.glyU-tRNA + 28 EF-Tu.GTP.hisR-tRNA + 133 EF-Tu.GTP.ile1-tRNA + 7 EF-Tu.GTP.ile2-tRNA + 56 EF-Tu.GTP.leu1-tRNA + 28 EF-Tu.GTP.leuU-tRNA + 7 EF-Tu.GTP.leuW-tRNA + 42 EF-Tu.GTP.leuZ-tRNA + 98 EF-Tu.GTP.lys1-tRNA + 14 EF-Tu.GTP.met1-tRNA + 42 EF-Tu.GTP.phe1-tRNA + 14 EF-Tu.GTP.pro1-tRNA + 28 EF-Tu.GTP.pro2-tRNA + 7 EF-Tu.GTP.proL-tRNA + 14 EF-Tu.GTP.proM-tRNA + 21 EF-Tu.GTP.ser1-tRNA + 42 EF-Tu.GTP.ser2-tRNA + 14 EF-Tu.GTP.ser3-tRNA + 28 EF-Tu.GTP.serT-tRNA + 42 EF-Tu.GTP.serV-tRNA + 56 EF-Tu.GTP.thr1-tRNA + 42 EF-Tu.GTP.thr2-tRNA + 28 EF-Tu.GTP.thr3-tRNA + 91 EF-Tu.GTP.thrU-tRNA + 14 EF-Tu.GTP.trpT-tRNA + 42 EF-Tu.GTP.tyr1-tRNA + 28 EF-Tu.GTP.val1-tRNA + 21 EF-Tu.GTP.val2-tRNA + 56 EF-Tu.GTP.val3-tRNA + 8855 mg2 + rib_ini_b3214_7 → rib_70_elo1_b3214_7_cplx | several | - | - | -
tl_elo_b3214_7_rib2 | 1764 H2O + rib_70_elo1_b3214_7_cplx → 1764 EF-G.GDP + 1764 EF-Tu.GDP + 189 ala1_tRNA + 21 ala2_tRNA + 21 arg1_tRNA + 7 argW_tRNA + 105 asn1_tRNA + 112 asp1_tRNA + 35 cysT_tRNA + 7 fmet_tRNA + 14 gln1_tRNA + 21 gln2_tRNA + 49 glu1_tRNA + 119 gly1_tRNA + 14 glyT_tRNA + 21 glyU_tRNA + 3528 H+ + 28 hisR_tRNA + 133 ile1_tRNA + 7 ile2_tRNA + 56 leu1_tRNA + 28 leuU_tRNA + 7 leuW_tRNA + 35 leuZ_tRNA + 98 lys1_tRNA + 14 met1_tRNA + 8855 mg2 + 42 phe1_tRNA + 3528 Phosphate + 14 pro1_tRNA + 28 pro2_tRNA + 7 proL_tRNA + 14 proM_tRNA + rib_70_elo2_b3214_7_cplx + 21 ser1_tRNA + 42 ser2_tRNA + 14 ser3_tRNA + 28 serT_tRNA + 42 serV_tRNA + 56 thr1_tRNA + 42 thr2_tRNA + 28 thr3_tRNA + 91 thrU_tRNA + 14 trpT_tRNA + 42 tyr1_tRNA + 28 val1_tRNA + 21 val2_tRNA + 56 val3_tRNA | several | - | - | -
tl_elo_b3230_1_rib1 | 129 EF-G.GTP + 9 EF-Tu.GTP.ala1-tRNA + EF-Tu.GTP.ala2-tRNA + 19 EF-Tu.GTP.arg1-tRNA + 3 EF-Tu.GTP.asn1-tRNA + 4 EF-Tu.GTP.asp1-tRNA + 5 EF-Tu.GTP.gln1-tRNA + 2 EF-Tu.GTP.gln2-tRNA + 9 EF-Tu.GTP.glu1-tRNA + 13 EF-Tu.GTP.gly1-tRNA + EF-Tu.GTP.hisR-tRNA + 7 EF-Tu.GTP.ile1-tRNA + 9 EF-Tu.GTP.leu1-tRNA + 10 EF-Tu.GTP.lys1-tRNA + 3 EF-Tu.GTP.met1-tRNA + 4 EF-Tu.GTP.phe1-tRNA + 3 EF-Tu.GTP.pro1-tRNA + 3 EF-Tu.GTP.ser1-tRNA + 3 EF-Tu.GTP.ser2-tRNA + EF-Tu.GTP.serV-tRNA + 2 EF-Tu.GTP.thr1-tRNA + 3 EF-Tu.GTP.thr2-tRNA + 5 EF-Tu.GTP.tyr1-tRNA + 2 EF-Tu.GTP.val1-tRNA + 2 EF-Tu.GTP.val2-tRNA + 6 EF-Tu.GTP.val3-tRNA + 645 mg2 + rib_ini_b3230_1 → rib_70_elo1_b3230_1_cplx | several | - | - | -
tl_elo_b3230_1_rib2 | 128 H2O + rib_70_elo1_b3230_1_cplx → 128 EF-G.GDP + 128 EF-Tu.GDP + 9 ala1_tRNA + ala2_tRNA + 18 arg1_tRNA + 3 asn1_tRNA + 4 asp1_tRNA + fmet_tRNA + 5 gln1_tRNA + 2 gln2_tRNA + 9 glu1_tRNA + 13 gly1_tRNA + 256 H+ + hisR_tRNA + 7 ile1_tRNA + 9 leu1_tRNA + 10 lys1_tRNA + 3 met1_tRNA + 645 mg2 + 4 phe1_tRNA + 256 Phosphate + 3 pro1_tRNA + rib_70_elo2_b3230_1_cplx + 3 ser1_tRNA + 3 ser2_tRNA + serV_tRNA + 2 thr1_tRNA + 3 thr2_tRNA + 5 tyr1_tRNA + 2 val1_tRNA + 2 val2_tRNA + 6 val3_tRNA | several | - | - | -
tl_elo_b3230_3_rib1 | 387 EF-G.GTP + 27 EF-Tu.GTP.ala1-tRNA + 3 EF-Tu.GTP.ala2-tRNA + 57 EF-Tu.GTP.arg1-tRNA + 9 EF-Tu.GTP.asn1-tRNA + 12 EF-Tu.GTP.asp1-tRNA + 15 EF-Tu.GTP.gln1-tRNA + 6 EF-Tu.GTP.gln2-tRNA + 27 EF-Tu.GTP.glu1-tRNA + 39 EF-Tu.GTP.gly1-tRNA + 3 EF-Tu.GTP.hisR-tRNA + 21 EF-Tu.GTP.ile1-tRNA + 27 EF-Tu.GTP.leu1-tRNA + 30 EF-Tu.GTP.lys1-tRNA + 9 EF-Tu.GTP.met1-tRNA + 12 EF-Tu.GTP.phe1-tRNA + 9 EF-Tu.GTP.pro1-tRNA + 9 EF-Tu.GTP.ser1-tRNA + 9 EF-Tu.GTP.ser2-tRNA + 3 EF-Tu.GTP.serV-tRNA + 6 EF-Tu.GTP.thr1-tRNA + 9 EF-Tu.GTP.thr2-tRNA + 15 EF-Tu.GTP.tyr1-tRNA + 6 EF-Tu.GTP.val1-tRNA + 6 EF-Tu.GTP.val2-tRNA + 18 EF-Tu.GTP.val3-tRNA + 1935 mg2 + rib_ini_b3230_3 → rib_70_elo1_b3230_3_cplx | several | - | - | -
tl_elo_b3230_3_rib2 | 384 H2O + rib_70_elo1_b3230_3_cplx → 384 EF-G.GDP + 384 EF-Tu.GDP + 27 ala1_tRNA + 3 ala2_tRNA + 54 arg1_tRNA + 9 asn1_tRNA + 12 asp1_tRNA + 3 fmet_tRNA + 15 gln1_tRNA + 6 gln2_tRNA + 27 glu1_tRNA + 39 gly1_tRNA + 768 H+ + 3 hisR_tRNA + 21 ile1_tRNA + 27 leu1_tRNA + 30 lys1_tRNA + 9 met1_tRNA + 1935 mg2 + 12 phe1_tRNA + 768 Phosphate + 9 pro1_tRNA + rib_70_elo2_b3230_3_cplx + 9 ser1_tRNA + 9 ser2_tRNA + 3 serV_tRNA + 6 thr1_tRNA + 9 thr2_tRNA + 15 tyr1_tRNA + 6 val1_tRNA + 6 val2_tRNA + 18 val3_tRNA | several | - | - | -
tl_elo_b3230_7_rib1 | 903 EF-G.GTP + 63 EF-Tu.GTP.ala1-tRNA + 7 EF-Tu.GTP.ala2-tRNA + 133 EF-Tu.GTP.arg1-tRNA + 21 EF-Tu.GTP.asn1-tRNA + 28 EF-Tu.GTP.asp1-tRNA + 35 EF-Tu.GTP.gln1-tRNA + 14 EF-Tu.GTP.gln2-tRNA + 63 EF-Tu.GTP.glu1-tRNA + 91 EF-Tu.GTP.gly1-tRNA + 7 EF-Tu.GTP.hisR-tRNA + 49 EF-Tu.GTP.ile1-tRNA + 63 EF-Tu.GTP.leu1-tRNA + 70 EF-Tu.GTP.lys1-tRNA + 21 EF-Tu.GTP.met1-tRNA + 28 EF-Tu.GTP.phe1-tRNA + 21 EF-Tu.GTP.pro1-tRNA + 21 EF-Tu.GTP.ser1-tRNA + 21 EF-Tu.GTP.ser2-tRNA + 7 EF-Tu.GTP.serV-tRNA + 14 EF-Tu.GTP.thr1-tRNA + 21 EF-Tu.GTP.thr2-tRNA + 35 EF-Tu.GTP.tyr1-tRNA + 14 EF-Tu.GTP.val1-tRNA + 14 EF-Tu.GTP.val2-tRNA + 42 EF-Tu.GTP.val3-tRNA + 4515 mg2 + rib_ini_b3230_7 → rib_70_elo1_b3230_7_cplx | several | - | - | -
tl_elo_b3230_7_rib2 | 896 H2O + rib_70_elo1_b3230_7_cplx → 896 EF-G.GDP + 896 EF-Tu.GDP + 63 ala1_tRNA + 7 ala2_tRNA + 126 arg1_tRNA + 21 asn1_tRNA + 28 asp1_tRNA + 7 fmet_tRNA + 35 gln1_tRNA + 14 gln2_tRNA + 63 glu1_tRNA + 91 gly1_tRNA + 1792 H+ + 7 hisR_tRNA + 49 ile1_tRNA + 63 leu1_tRNA + 70 lys1_tRNA + 21 met1_tRNA + 4515 mg2 + 28 phe1_tRNA + 1792 Phosphate + 21 pro1_tRNA + rib_70_elo2_b3230_7_cplx + 21 ser1_tRNA + 21 ser2_tRNA + 7 serV_tRNA + 14 thr1_tRNA + 21 thr2_tRNA + 35 tyr1_tRNA + 14 val1_tRNA + 14 val2_tRNA + 42 val3_tRNA | several | - | - | -
tl_elo_b3231_1_rib1 | 141 EF-G.GTP + 14 EF-Tu.GTP.ala1-tRNA + 11 EF-Tu.GTP.arg1-tRNA + 4 EF-Tu.GTP.asn1-tRNA + 7 EF-Tu.GTP.asp1-tRNA + EF-Tu.GTP.gln1-tRNA + 3 EF-Tu.GTP.gln2-tRNA + 8 EF-Tu.GTP.glu1-tRNA + 12 EF-Tu.GTP.gly1-tRNA + 7 EF-Tu.GTP.hisR-tRNA + 8 EF-Tu.GTP.ile1-tRNA + 7 EF-Tu.GTP.leu1-tRNA + EF-Tu.GTP.leu2-tRNA + EF-Tu.GTP.leuU-tRNA + 14 EF-Tu.GTP.lys1-tRNA + 3 EF-Tu.GTP.met1-tRNA + 3 EF-Tu.GTP.phe1-tRNA + 3 EF-Tu.GTP.pro1-tRNA + EF-Tu.GTP.pro2-tRNA + 2 EF-Tu.GTP.proM-tRNA + 6 EF-Tu.GTP.thr1-tRNA + 5 EF-Tu.GTP.thr2-tRNA + EF-Tu.GTP.thrU-tRNA + EF-Tu.GTP.trpT-tRNA + 6 EF-Tu.GTP.tyr1-tRNA + 5 EF-Tu.GTP.val1-tRNA + 7 EF-Tu.GTP.val3-tRNA + 705 mg2 + rib_ini_b3231_1 → rib_70_elo1_b3231_1_cplx | several | - | - | -
tl_elo_b3231_1_rib2 | 140 H2O + rib_70_elo1_b3231_1_cplx → 140 EF-G.GDP + 140 EF-Tu.GDP + 14 ala1_tRNA + 11 arg1_tRNA + 4 asn1_tRNA + 7 asp1_tRNA + fmet_tRNA + gln1_tRNA + 3 gln2_tRNA + 8 glu1_tRNA + 12 gly1_tRNA + 280 H+ + 7 hisR_tRNA + 7 ile1_tRNA + 7 leu1_tRNA + leu2_tRNA + leuU_tRNA + 14 lys1_tRNA + 3 met1_tRNA + 705 mg2 + 3 phe1_tRNA + 280 Phosphate + 3 pro1_tRNA + pro2_tRNA + 2 proM_tRNA + rib_70_elo2_b3231_1_cplx + 6 thr1_tRNA + 5 thr2_tRNA + thrU_tRNA + trpT_tRNA + 6 tyr1_tRNA + 5 val1_tRNA + 7 val3_tRNA | several | - | - | -
tl_elo_b3231_4_rib1 | 564 EF-G.GTP + 56 EF-Tu.GTP.ala1-tRNA + 44 EF-Tu.GTP.arg1-tRNA + 16 EF-Tu.GTP.asn1-tRNA + 28 EF-Tu.GTP.asp1-tRNA + 4 EF-Tu.GTP.gln1-tRNA + 12 EF-Tu.GTP.gln2-tRNA + 32 EF-Tu.GTP.glu1-tRNA + 48 EF-Tu.GTP.gly1-tRNA + 28 EF-Tu.GTP.hisR-tRNA + 32 EF-Tu.GTP.ile1-tRNA + 28 EF-Tu.GTP.leu1-tRNA + 4 EF-Tu.GTP.leu2-tRNA + 4 EF-Tu.GTP.leuU-tRNA + 56 EF-Tu.GTP.lys1-tRNA + 12 EF-Tu.GTP.met1-tRNA + 12 EF-Tu.GTP.phe1-tRNA + 12 EF-Tu.GTP.pro1-tRNA + 4 EF-Tu.GTP.pro2-tRNA + 8 EF-Tu.GTP.proM-tRNA + 24 EF-Tu.GTP.thr1-tRNA + 20 EF-Tu.GTP.thr2-tRNA + 4 EF-Tu.GTP.thrU-tRNA + 4 EF-Tu.GTP.trpT-tRNA + 24 EF-Tu.GTP.tyr1-tRNA + 20 EF-Tu.GTP.val1-tRNA + 28 EF-Tu.GTP.val3-tRNA + 2820 mg2 + rib_ini_b3231_4 → rib_70_elo1_b3231_4_cplx | several | - | - | -
tl_elo_b3231_4_rib2 | 560 H2O + rib_70_elo1_b3231_4_cplx → 560 EF-G.GDP + 560 EF-Tu.GDP + 56 ala1_tRNA + 44 arg1_tRNA + 16 asn1_tRNA + 28 asp1_tRNA + 4 fmet_tRNA + 4 gln1_tRNA + 12 gln2_tRNA + 32 glu1_tRNA + 48 gly1_tRNA + 1120 H+ + 28 hisR_tRNA + 28 ile1_tRNA + 28 leu1_tRNA + 4 leu2_tRNA + 4 leuU_tRNA + 56 lys1_tRNA + 12 met1_tRNA + 2820 mg2 + 12 phe1_tRNA + 1120 Phosphate + 12 pro1_tRNA + 4 pro2_tRNA + 8 proM_tRNA + rib_70_elo2_b3231_4_cplx + 24 thr1_tRNA + 20 thr2_tRNA + 4 thrU_tRNA + 4 trpT_tRNA + 24 tyr1_tRNA + 20 val1_tRNA + 28 val3_tRNA | several | - | - | -
tl_elo_b3231_8_rib1 | 1128 EF-G.GTP + 112 EF-Tu.GTP.ala1-tRNA + 88 EF-Tu.GTP.arg1-tRNA + 32 EF-Tu.GTP.asn1-tRNA + 56 EF-Tu.GTP.asp1-tRNA + 8 EF-Tu.GTP.gln1-tRNA + 24 EF-Tu.GTP.gln2-tRNA + 64 EF-Tu.GTP.glu1-tRNA + 96 EF-Tu.GTP.gly1-tRNA + 56 EF-Tu.GTP.hisR-tRNA + 64 EF-Tu.GTP.ile1-tRNA + 56 EF-Tu.GTP.leu1-tRNA + 8 EF-Tu.GTP.leu2-tRNA + 8 EF-Tu.GTP.leuU-tRNA + 112 EF-Tu.GTP.lys1-tRNA + 24 EF-Tu.GTP.met1-tRNA + 24 EF-Tu.GTP.phe1-tRNA + 24 EF-Tu.GTP.pro1-tRNA + 8 EF-Tu.GTP.pro2-tRNA + 16 EF-Tu.GTP.proM-tRNA + 48 EF-Tu.GTP.thr1-tRNA + 40 EF-Tu.GTP.thr2-tRNA + 8 EF-Tu.GTP.thrU-tRNA + 8 EF-Tu.GTP.trpT-tRNA + 48 EF-Tu.GTP.tyr1-tRNA + 40 EF-Tu.GTP.val1-tRNA + 56 EF-Tu.GTP.val3-tRNA + 5640 mg2 + rib_ini_b3231_8 → rib_70_elo1_b3231_8_cplx | several | - | - | -
tl_elo_b3231_8_rib2 | 1120 H2O + rib_70_elo1_b3231_8_cplx → 1120 EF-G.GDP + 1120 EF-Tu.GDP + 112 ala1_tRNA + 88 arg1_tRNA + 32 asn1_tRNA + 56 asp1_tRNA + 8 fmet_tRNA + 8 gln1_tRNA + 24 gln2_tRNA + 64 glu1_tRNA + 96 gly1_tRNA + 2240 H+ + 56 hisR_tRNA + 56 ile1_tRNA + 56 leu1_tRNA + 8 leu2_tRNA + 8 leuU_tRNA + 112 lys1_tRNA + 24 met1_tRNA + 5640 mg2 + 24 phe1_tRNA + 2240 Phosphate + 24 pro1_tRNA + 8 pro2_tRNA + 16 proM_tRNA + rib_70_elo2_b3231_8_cplx + 48 thr1_tRNA + 40 thr2_tRNA + 8 thrU_tRNA + 8 trpT_tRNA + 48 tyr1_tRNA + 40 val1_tRNA + 56 val3_tRNA | several | - | - | -
tl_elo_b3236_18_rib1 | 5598 EF-G.GTP + 522 EF-Tu.GTP.ala1-tRNA + 108 EF-Tu.GTP.ala2-tRNA + 144 EF-Tu.GTP.arg1-tRNA + 198 EF-Tu.GTP.asn1-tRNA + 216 EF-Tu.GTP.asp1-tRNA + 54 EF-Tu.GTP.cysT-tRNA + 180 EF-Tu.GTP.gln1-tRNA + 72 EF-Tu.GTP.gln2-tRNA + 360 EF-Tu.GTP.glu1-tRNA + 630 EF-Tu.GTP.gly1-tRNA + 18 EF-Tu.GTP.glyU-tRNA + 36 EF-Tu.GTP.hisR-tRNA + 306 EF-Tu.GTP.ile1-tRNA + 486 EF-Tu.GTP.leu1-tRNA + 72 EF-Tu.GTP.leuU-tRNA + 18 EF-Tu.GTP.leuW-tRNA + 18 EF-Tu.GTP.leuZ-tRNA + 378 EF-Tu.GTP.lys1-tRNA + 54 EF-Tu.GTP.met1-tRNA + 180 EF-Tu.GTP.phe1-tRNA + 126 EF-Tu.GTP.pro1-tRNA + 54 EF-Tu.GTP.pro2-tRNA + 18 EF-Tu.GTP.proL-tRNA + 36 EF-Tu.GTP.proM-tRNA + 36 EF-Tu.GTP.ser1-tRNA + 162 EF-Tu.GTP.ser2-tRNA + 54 EF-Tu.GTP.serT-tRNA + 54 EF-Tu.GTP.serV-tRNA + 180 EF-Tu.GTP.thr1-tRNA + 90 EF-Tu.GTP.thr2-tRNA + 36 EF-Tu.GTP.thr3-tRNA + 18 EF-Tu.GTP.thrU-tRNA + 72 EF-Tu.GTP.tyr1-tRNA + 198 EF-Tu.GTP.val1-tRNA + 90 EF-Tu.GTP.val2-tRNA + 324 EF-Tu.GTP.val3-tRNA + 27990 mg2 + rib_ini_b3236_18 → rib_70_elo1_b3236_18_cplx | several | - | - | -
tl_elo_b3236_18_rib2 | 5580 H2O + rib_70_elo1_b3236_18_cplx → 5580 EF-G.GDP + 5580 EF-Tu.GDP + 522 ala1_tRNA + 108 ala2_tRNA + 144 arg1_tRNA + 198 asn1_tRNA + 216 asp1_tRNA + 54 cysT_tRNA + 18 fmet_tRNA + 180 gln1_tRNA + 72 gln2_tRNA + 360 glu1_tRNA + 630 gly1_tRNA + 18 glyU_tRNA + 11160 H+ + 36 hisR_tRNA + 306 ile1_tRNA + 486 leu1_tRNA + 72 leuU_tRNA + 18 leuW_tRNA + 18 leuZ_tRNA + 360 lys1_tRNA + 54 met1_tRNA + 27990 mg2 + 180 phe1_tRNA + 11160 Phosphate + 126 pro1_tRNA + 54 pro2_tRNA + 18 proL_tRNA + 36 proM_tRNA + rib_70_elo2_b3236_18_cplx + 36 ser1_tRNA + 162 ser2_tRNA + 54 serT_tRNA + 54 serV_tRNA + 180 thr1_tRNA + 90 thr2_tRNA + 36 thr3_tRNA + 18 thrU_tRNA + 72 tyr1_tRNA + 198 val1_tRNA + 90 val2_tRNA + 324 val3_tRNA | several | - | - | -
tl_elo_b3236_1_rib1 | 311 EF-G.GTP + 29 EF-Tu.GTP.ala1-tRNA + 6 EF-Tu.GTP.ala2-tRNA + 8 EF-Tu.GTP.arg1-tRNA + 11 EF-Tu.GTP.asn1-tRNA + 12 EF-Tu.GTP.asp1-tRNA + 3 EF-Tu.GTP.cysT-tRNA + 10 EF-Tu.GTP.gln1-tRNA + 4 EF-Tu.GTP.gln2-tRNA + 20 EF-Tu.GTP.glu1-tRNA + 35 EF-Tu.GTP.gly1-tRNA + EF-Tu.GTP.glyU-tRNA + 2 EF-Tu.GTP.hisR-tRNA + 17 EF-Tu.GTP.ile1-tRNA + 27 EF-Tu.GTP.leu1-tRNA + 4 EF-Tu.GTP.leuU-tRNA + EF-Tu.GTP.leuW-tRNA + EF-Tu.GTP.leuZ-tRNA + 21 EF-Tu.GTP.lys1-tRNA + 3 EF-Tu.GTP.met1-tRNA + 10 EF-Tu.GTP.phe1-tRNA + 7 EF-Tu.GTP.pro1-tRNA + 3 EF-Tu.GTP.pro2-tRNA + EF-Tu.GTP.proL-tRNA + 2 EF-Tu.GTP.proM-tRNA + 2 EF-Tu.GTP.ser1-tRNA + 9 EF-Tu.GTP.ser2-tRNA + 3 EF-Tu.GTP.serT-tRNA + 3 EF-Tu.GTP.serV-tRNA + 10 EF-Tu.GTP.thr1-tRNA + 5 EF-Tu.GTP.thr2-tRNA + 2 EF-Tu.GTP.thr3-tRNA + EF-Tu.GTP.thrU-tRNA + 4 EF-Tu.GTP.tyr1-tRNA + 11 EF-Tu.GTP.val1-tRNA + 5 EF-Tu.GTP.val2-tRNA + 18 EF-Tu.GTP.val3-tRNA + 1555 mg2 + rib_ini_b3236_1 → rib_70_elo1_b3236_1_cplx | several | - | - | -
tl_elo_b3236_1_rib2 | 310 H2O + rib_70_elo1_b3236_1_cplx → 310 EF-G.GDP + 310 EF-Tu.GDP + 29 ala1_tRNA + 6 ala2_tRNA + 8 arg1_tRNA + 11 asn1_tRNA + 12 asp1_tRNA + 3 cysT_tRNA + fmet_tRNA + 10 gln1_tRNA + 4 gln2_tRNA + 20 glu1_tRNA + 35 gly1_tRNA + glyU_tRNA + 620 H+ + 2 hisR_tRNA + 17 ile1_tRNA + 27 leu1_tRNA + 4 leuU_tRNA + leuW_tRNA + leuZ_tRNA + 20 lys1_tRNA + 3 met1_tRNA + 1555 mg2 + 10 phe1_tRNA + 620 Phosphate + 7 pro1_tRNA + 3 pro2_tRNA + proL_tRNA + 2 proM_tRNA + rib_70_elo2_b3236_1_cplx + 2 ser1_tRNA + 9 ser2_tRNA + 3 serT_tRNA + 3 serV_tRNA + 10 thr1_tRNA + 5 thr2_tRNA + 2 thr3_tRNA + thrU_tRNA + 4 tyr1_tRNA + 11 val1_tRNA + 5 val2_tRNA + 18 val3_tRNA | several | - | - | -
tl_elo_b3236_9_rib1 | 2799 EF-G.GTP + 261 EF-Tu.GTP.ala1-tRNA + 54 EF-Tu.GTP.ala2-tRNA + 72 EF-Tu.GTP.arg1-tRNA + 99 EF-Tu.GTP.asn1-tRNA + 108 EF-Tu.GTP.asp1-tRNA + 27 EF-Tu.GTP.cysT-tRNA + 90 EF-Tu.GTP.gln1-tRNA + 36 EF-Tu.GTP.gln2-tRNA + 180 EF-Tu.GTP.glu1-tRNA + 315 EF-Tu.GTP.gly1-tRNA + 9 EF-Tu.GTP.glyU-tRNA + 18 EF-Tu.GTP.hisR-tRNA + 153 EF-Tu.GTP.ile1-tRNA + 243 EF-Tu.GTP.leu1-tRNA + 36 EF-Tu.GTP.leuU-tRNA + 9 EF-Tu.GTP.leuW-tRNA + 9 EF-Tu.GTP.leuZ-tRNA + 189 EF-Tu.GTP.lys1-tRNA + 27 EF-Tu.GTP.met1-tRNA + 90 EF-Tu.GTP.phe1-tRNA + 63 EF-Tu.GTP.pro1-tRNA + 27 EF-Tu.GTP.pro2-tRNA + 9 EF-Tu.GTP.proL-tRNA + 18 EF-Tu.GTP.proM-tRNA + 18 EF-Tu.GTP.ser1-tRNA + 81 EF-Tu.GTP.ser2-tRNA + 27 EF-Tu.GTP.serT-tRNA + 27 EF-Tu.GTP.serV-tRNA + 90 EF-Tu.GTP.thr1-tRNA + 45 EF-Tu.GTP.thr2-tRNA + 18 EF-Tu.GTP.thr3-tRNA + 9 EF-Tu.GTP.thrU-tRNA + 36 EF-Tu.GTP.tyr1-tRNA + 99 EF-Tu.GTP.val1-tRNA + 45 EF-Tu.GTP.val2-tRNA + 162 EF-Tu.GTP.val3-tRNA + 13995 mg2 + rib_ini_b3236_9 → rib_70_elo1_b3236_9_cplx | several | - | - | -
tl_elo_b3236_9_rib2 | 2790 H2O + rib_70_elo1_b3236_9_cplx → 2790 EF-G.GDP + 2790 EF-Tu.GDP + 261 ala1_tRNA + 54 ala2_tRNA + 72 arg1_tRNA + 99 asn1_tRNA + 108 asp1_tRNA + 27 cysT_tRNA + 9 fmet_tRNA + 90 gln1_tRNA + 36 gln2_tRNA + 180 glu1_tRNA + 315 gly1_tRNA + 9 glyU_tRNA + 5580 H+ + 18 hisR_tRNA + 153 ile1_tRNA + 243 leu1_tRNA + 36 leuU_tRNA + 9 leuW_tRNA + 9 leuZ_tRNA + 180 lys1_tRNA + 27 met1_tRNA + 13995 mg2 + 90 phe1_tRNA + 5580 Phosphate + 63 pro1_tRNA + 27 pro2_tRNA + 9 proL_tRNA + 18 proM_tRNA + rib_70_elo2_b3236_9_cplx + 18 ser1_tRNA + 81 ser2_tRNA + 27 serT_tRNA + 27 serV_tRNA + 90 thr1_tRNA + 45 thr2_tRNA + 18 thr3_tRNA + 9 thrU_tRNA + 36 tyr1_tRNA + 99 val1_tRNA + 45 val2_tRNA + 162 val3_tRNA | several | - | - | -
tl_elo_b3247_14_rib1 | 6832 EF-G.GTP + 434 EF-Tu.GTP.ala1-tRNA + 84 EF-Tu.GTP.ala2-tRNA + 546 EF-Tu.GTP.arg1-tRNA + 28 EF-Tu.GTP.argX-tRNA + 182 EF-Tu.GTP.asn1-tRNA + 378 EF-Tu.GTP.asp1-tRNA + 84 EF-Tu.GTP.cysT-tRNA + 238 EF-Tu.GTP.gln1-tRNA + 70 EF-Tu.GTP.gln2-tRNA + 672 EF-Tu.GTP.glu1-tRNA + 266 EF-Tu.GTP.gly1-tRNA + 56 EF-Tu.GTP.glyT-tRNA + 112 EF-Tu.GTP.glyU-tRNA + 182 EF-Tu.GTP.hisR-tRNA + 448 EF-Tu.GTP.ile1-tRNA + 14 EF-Tu.GTP.ile2-tRNA + 378 EF-Tu.GTP.leu1-tRNA + 56 EF-Tu.GTP.leu2-tRNA + 112 EF-Tu.GTP.leuU-tRNA + 42 EF-Tu.GTP.leuZ-tRNA + 294 EF-Tu.GTP.lys1-tRNA + 168 EF-Tu.GTP.met1-tRNA + 224 EF-Tu.GTP.phe1-tRNA + 98 EF-Tu.GTP.pro1-tRNA + 28 EF-Tu.GTP.pro2-tRNA + 14 EF-Tu.GTP.proL-tRNA + 28 EF-Tu.GTP.proM-tRNA + 70 EF-Tu.GTP.ser1-tRNA + 42 EF-Tu.GTP.ser2-tRNA + 84 EF-Tu.GTP.ser3-tRNA + 42 EF-Tu.GTP.serT-tRNA + 84 EF-Tu.GTP.serV-tRNA + 238 EF-Tu.GTP.thr1-tRNA + 28 EF-Tu.GTP.thr2-tRNA + 126 EF-Tu.GTP.thr3-tRNA + 28 EF-Tu.GTP.thrU-tRNA + 14 EF-Tu.GTP.trpT-tRNA + 210 EF-Tu.GTP.tyr1-tRNA + 378 EF-Tu.GTP.val1-tRNA + 98 EF-Tu.GTP.val2-tRNA + 154 EF-Tu.GTP.val3-tRNA + 34160 mg2 + rib_ini_b3247_14 → rib_70_elo1_b3247_14_cplx | several | - | - | -
tl_elo_b3247_14_rib2 | 6818 H2O + rib_70_elo1_b3247_14_cplx → 6818 EF-G.GDP + 6818 EF-Tu.GDP + 434 ala1_tRNA + 84 ala2_tRNA + 546 arg1_tRNA + 28 argX_tRNA + 182 asn1_tRNA + 378 asp1_tRNA + 84 cysT_tRNA + 14 fmet_tRNA + 238 gln1_tRNA + 70 gln2_tRNA + 672 glu1_tRNA + 266 gly1_tRNA + 56 glyT_tRNA + 112 glyU_tRNA + 13636 H+ + 182 hisR_tRNA + 448 ile1_tRNA + 14 ile2_tRNA + 378 leu1_tRNA + 56 leu2_tRNA + 112 leuU_tRNA + 42 leuZ_tRNA + 294 lys1_tRNA + 154 met1_tRNA + 34160 mg2 + 224 phe1_tRNA + 13636 Phosphate + 98 pro1_tRNA + 28 pro2_tRNA + 14 proL_tRNA + 28 proM_tRNA + rib_70_elo2_b3247_14_cplx + 70 ser1_tRNA + 42 ser2_tRNA + 84 ser3_tRNA + 42 serT_tRNA + 84 serV_tRNA + 238 thr1_tRNA + 28 thr2_tRNA + 126 thr3_tRNA + 28 thrU_tRNA + 14 trpT_tRNA + 210 tyr1_tRNA + 378 val1_tRNA + 98 val2_tRNA + 154 val3_tRNA | several | - | - | -
tl_elo_b3247_1_rib1 | 488 EF-G.GTP + 31 EF-Tu.GTP.ala1-tRNA + 6 EF-Tu.GTP.ala2-tRNA + 39 EF-Tu.GTP.arg1-tRNA + 2 EF-Tu.GTP.argX-tRNA + 13 EF-Tu.GTP.asn1-tRNA + 27 EF-Tu.GTP.asp1-tRNA + 6 EF-Tu.GTP.cysT-tRNA + 17 EF-Tu.GTP.gln1-tRNA + 5 EF-Tu.GTP.gln2-tRNA + 48 EF-Tu.GTP.glu1-tRNA + 19 EF-Tu.GTP.gly1-tRNA + 4 EF-Tu.GTP.glyT-tRNA + 8 EF-Tu.GTP.glyU-tRNA + 13 EF-Tu.GTP.hisR-tRNA + 32 EF-Tu.GTP.ile1-tRNA + EF-Tu.GTP.ile2-tRNA + 27 EF-Tu.GTP.leu1-tRNA + 4 EF-Tu.GTP.leu2-tRNA + 8 EF-Tu.GTP.leuU-tRNA + 3 EF-Tu.GTP.leuZ-tRNA + 21 EF-Tu.GTP.lys1-tRNA + 12 EF-Tu.GTP.met1-tRNA + 16 EF-Tu.GTP.phe1-tRNA + 7 EF-Tu.GTP.pro1-tRNA + 2 EF-Tu.GTP.pro2-tRNA + EF-Tu.GTP.proL-tRNA + 2 EF-Tu.GTP.proM-tRNA + 5 EF-Tu.GTP.ser1-tRNA + 3 EF-Tu.GTP.ser2-tRNA + 6 EF-Tu.GTP.ser3-tRNA + 3 EF-Tu.GTP.serT-tRNA + 6 EF-Tu.GTP.serV-tRNA + 17 EF-Tu.GTP.thr1-tRNA + 2 EF-Tu.GTP.thr2-tRNA + 9 EF-Tu.GTP.thr3-tRNA + 2 EF-Tu.GTP.thrU-tRNA + EF-Tu.GTP.trpT-tRNA + 15 EF-Tu.GTP.tyr1-tRNA + 27 EF-Tu.GTP.val1-tRNA + 7 EF-Tu.GTP.val2-tRNA + 11 EF-Tu.GTP.val3-tRNA + 2440 mg2 + rib_ini_b3247_1 → rib_70_elo1_b3247_1_cplx | several | - | - | -
tl_elo_b3247_1_rib2 | 487 H2O + rib_70_elo1_b3247_1_cplx → 487 EF-G.GDP + 487 EF-Tu.GDP + 31 ala1_tRNA + 6 ala2_tRNA + 39 arg1_tRNA + 2 argX_tRNA + 13 asn1_tRNA + 27 asp1_tRNA + 6 cysT_tRNA + fmet_tRNA + 17 gln1_tRNA + 5 gln2_tRNA + 48 glu1_tRNA + 19 gly1_tRNA + 4 glyT_tRNA + 8 glyU_tRNA + 974 H+ + 13 hisR_tRNA + 32 ile1_tRNA + ile2_tRNA + 27 leu1_tRNA + 4 leu2_tRNA + 8 leuU_tRNA + 3 leuZ_tRNA + 21 lys1_tRNA + 11 met1_tRNA + 2440 mg2 + 16 phe1_tRNA + 974 Phosphate + 7 pro1_tRNA + 2 pro2_tRNA + proL_tRNA + 2 proM_tRNA + rib_70_elo2_b3247_1_cplx + 5 ser1_tRNA + 3 ser2_tRNA + 6 ser3_tRNA + 3 serT_tRNA + 6 serV_tRNA + 17 thr1_tRNA + 2 thr2_tRNA + 9 thr3_tRNA + 2 thrU_tRNA + trpT_tRNA + 15 tyr1_tRNA + 27 val1_tRNA + 7 val2_tRNA + 11 val3_tRNA | several | - | - | -
tl_elo_b3247_28_rib1 | 13664 EF-G.GTP + 868 EF-Tu.GTP.ala1-tRNA + 168 EF-Tu.GTP.ala2-tRNA + 1092 EF-Tu.GTP.arg1-tRNA + 56 EF-Tu.GTP.argX-tRNA + 364 EF-Tu.GTP.asn1-tRNA + 756 EF-Tu.GTP.asp1-tRNA + 168 EF-Tu.GTP.cysT-tRNA + 476 EF-Tu.GTP.gln1-tRNA + 140 EF-Tu.GTP.gln2-tRNA + 1344 EF-Tu.GTP.glu1-tRNA + 532 EF-Tu.GTP.gly1-tRNA + 112 EF-Tu.GTP.glyT-tRNA + 224 EF-Tu.GTP.glyU-tRNA + 364 EF-Tu.GTP.hisR-tRNA + 896 EF-Tu.GTP.ile1-tRNA + 28 EF-Tu.GTP.ile2-tRNA + 756 EF-Tu.GTP.leu1-tRNA + 112 EF-Tu.GTP.leu2-tRNA + 224 EF-Tu.GTP.leuU-tRNA + 84 EF-Tu.GTP.leuZ-tRNA + 588 EF-Tu.GTP.lys1-tRNA + 336 EF-Tu.GTP.met1-tRNA + 448 EF-Tu.GTP.phe1-tRNA + 196 EF-Tu.GTP.pro1-tRNA + 56 EF-Tu.GTP.pro2-tRNA + 28 EF-Tu.GTP.proL-tRNA + 56 EF-Tu.GTP.proM-tRNA + 140 EF-Tu.GTP.ser1-tRNA + 84 EF-Tu.GTP.ser2-tRNA + 168 EF-Tu.GTP.ser3-tRNA + 84 EF-Tu.GTP.serT-tRNA + 168 EF-Tu.GTP.serV-tRNA + 476 EF-Tu.GTP.thr1-tRNA + 56 EF-Tu.GTP.thr2-tRNA + 252 EF-Tu.GTP.thr3-tRNA + 56 EF-Tu.GTP.thrU-tRNA + 28 EF-Tu.GTP.trpT-tRNA + 420 EF-Tu.GTP.tyr1-tRNA + 756 EF-Tu.GTP.val1-tRNA + 196 EF-Tu.GTP.val2-tRNA + 308 EF-Tu.GTP.val3-tRNA + 68320 mg2 + rib_ini_b3247_28 → rib_70_elo1_b3247_28_cplx | several | - | - | -
tl_elo_b3247_28_rib2 | 13636 H2O + rib_70_elo1_b3247_28_cplx → 13636 EF-G.GDP + 13636 EF-Tu.GDP + 868 ala1_tRNA + 168 ala2_tRNA + 1092 arg1_tRNA + 56 argX_tRNA + 364 asn1_tRNA + 756 asp1_tRNA + 168 cysT_tRNA + 28 fmet_tRNA + 476 gln1_tRNA + 140 gln2_tRNA + 1344 glu1_tRNA + 532 gly1_tRNA + 112 glyT_tRNA + 224 glyU_tRNA + 27272 H+ + 364 hisR_tRNA + 896 ile1_tRNA + 28 ile2_tRNA + 756 leu1_tRNA + 112 leu2_tRNA + 224 leuU_tRNA + 84 leuZ_tRNA + 588 lys1_tRNA + 308 met1_tRNA + 68320 mg2 + 448 phe1_tRNA + 27272 Phosphate + 196 pro1_tRNA + 56 pro2_tRNA + 28 proL_tRNA + 56 proM_tRNA + rib_70_elo2_b3247_28_cplx + 140 ser1_tRNA + 84 ser2_tRNA + 168 ser3_tRNA + 84 serT_tRNA + 168 serV_tRNA + 476 thr1_tRNA + 56 thr2_tRNA + 252 thr3_tRNA + 56 thrU_tRNA + 28 trpT_tRNA + 420 tyr1_tRNA + 756 val1_tRNA + 196 val2_tRNA + 308 val3_tRNA | several | - | - | -
tl_elo_b3248_11_rib1 | 2156 EF-G.GTP + 198 EF-Tu.GTP.ala1-tRNA + 33 EF-Tu.GTP.ala2-tRNA + 99 EF-Tu.GTP.arg1-tRNA + 11 EF-Tu.GTP.argU-tRNA + 22 EF-Tu.GTP.argW-tRNA + 11 EF-Tu.GTP.argX-tRNA + 44 EF-Tu.GTP.asn1-tRNA + 132 EF-Tu.GTP.asp1-tRNA + 22 EF-Tu.GTP.cysT-tRNA + 121 EF-Tu.GTP.gln1-tRNA + 22 EF-Tu.GTP.gln2-tRNA + 154 EF-Tu.GTP.glu1-tRNA + 154 EF-Tu.GTP.gly1-tRNA + 11 EF-Tu.GTP.glyT-tRNA + 11 EF-Tu.GTP.glyU-tRNA + 55 EF-Tu.GTP.hisR-tRNA + 77 EF-Tu.GTP.ile1-tRNA + 11 EF-Tu.GTP.ile2-tRNA + 99 EF-Tu.GTP.leu1-tRNA + 22 EF-Tu.GTP.leu2-tRNA + 44 EF-Tu.GTP.leuU-tRNA + 88 EF-Tu.GTP.leuZ-tRNA + 88 EF-Tu.GTP.lys1-tRNA + 22 EF-Tu.GTP.met1-tRNA + 44 EF-Tu.GTP.phe1-tRNA + 66 EF-Tu.GTP.pro1-tRNA + 11 EF-Tu.GTP.ser1-tRNA + 22 EF-Tu.GTP.ser2-tRNA + 11 EF-Tu.GTP.ser3-tRNA + 55 EF-Tu.GTP.serV-tRNA + 33 EF-Tu.GTP.thr1-tRNA + 33 EF-Tu.GTP.thr2-tRNA + 44 EF-Tu.GTP.thr3-tRNA + 22 EF-Tu.GTP.thrU-tRNA + 66 EF-Tu.GTP.tyr1-tRNA + 99 EF-Tu.GTP.val1-tRNA + 55 EF-Tu.GTP.val2-tRNA + 44 EF-Tu.GTP.val3-tRNA + 10780 mg2 + rib_ini_b3248_11 → rib_70_elo1_b3248_11_cplx | several | - | - | -
tl_elo_b3248_11_rib2 | 2145 H2O + rib_70_elo1_b3248_11_cplx → 2145 EF-G.GDP + 2145 EF-Tu.GDP + 198 ala1_tRNA + 33 ala2_tRNA + 99 arg1_tRNA + 11 argU_tRNA + 22 argW_tRNA + 11 argX_tRNA + 44 asn1_tRNA + 132 asp1_tRNA + 22 cysT_tRNA + 11 fmet_tRNA + 121 gln1_tRNA + 22 gln2_tRNA + 154 glu1_tRNA + 143 gly1_tRNA + 11 glyT_tRNA + 11 glyU_tRNA + 4290 H+ + 55 hisR_tRNA + 77 ile1_tRNA + 11 ile2_tRNA + 99 leu1_tRNA + 22 leu2_tRNA + 44 leuU_tRNA + 88 leuZ_tRNA + 88 lys1_tRNA + 22 met1_tRNA + 10780 mg2 + 44 phe1_tRNA + 4290 Phosphate + 66 pro1_tRNA + rib_70_elo2_b3248_11_cplx + 11 ser1_tRNA + 22 ser2_tRNA + 11 ser3_tRNA + 55 serV_tRNA + 33 thr1_tRNA + 33 thr2_tRNA + 44 thr3_tRNA + 22 thrU_tRNA + 66 tyr1_tRNA + 99 val1_tRNA + 55 val2_tRNA + 44 val3_tRNA | several | - | - | -
tl_elo_b3248_1_rib1 | 196 EF-G.GTP + 18 EF-Tu.GTP.ala1-tRNA + 3 EF-Tu.GTP.ala2-tRNA + 9 EF-Tu.GTP.arg1-tRNA + EF-Tu.GTP.argU-tRNA + 2 EF-Tu.GTP.argW-tRNA + EF-Tu.GTP.argX-tRNA + 4 EF-Tu.GTP.asn1-tRNA + 12 EF-Tu.GTP.asp1-tRNA + 2 EF-Tu.GTP.cysT-tRNA + 11 EF-Tu.GTP.gln1-tRNA + 2 EF-Tu.GTP.gln2-tRNA + 14 EF-Tu.GTP.glu1-tRNA + 14 EF-Tu.GTP.gly1-tRNA + EF-Tu.GTP.glyT-tRNA + EF-Tu.GTP.glyU-tRNA + 5 EF-Tu.GTP.hisR-tRNA + 7 EF-Tu.GTP.ile1-tRNA + EF-Tu.GTP.ile2-tRNA + 9 EF-Tu.GTP.leu1-tRNA + 2 EF-Tu.GTP.leu2-tRNA + 4 EF-Tu.GTP.leuU-tRNA + 8 EF-Tu.GTP.leuZ-tRNA + 8 EF-Tu.GTP.lys1-tRNA + 2 EF-Tu.GTP.met1-tRNA + 4 EF-Tu.GTP.phe1-tRNA + 6 EF-Tu.GTP.pro1-tRNA + EF-Tu.GTP.ser1-tRNA + 2 EF-Tu.GTP.ser2-tRNA + EF-Tu.GTP.ser3-tRNA + 5 EF-Tu.GTP.serV-tRNA + 3 EF-Tu.GTP.thr1-tRNA + 3 EF-Tu.GTP.thr2-tRNA + 4 EF-Tu.GTP.thr3-tRNA + 2 EF-Tu.GTP.thrU-tRNA + 6 EF-Tu.GTP.tyr1-tRNA + 9 EF-Tu.GTP.val1-tRNA + 5 EF-Tu.GTP.val2-tRNA + 4 EF-Tu.GTP.val3-tRNA + 980 mg2 + rib_ini_b3248_1 → rib_70_elo1_b3248_1_cplx | several | - | - | -
tl_elo_b3248_1_rib2 | 195 H2O + rib_70_elo1_b3248_1_cplx → 195 EF-G.GDP + 195 EF-Tu.GDP + 18 ala1_tRNA + 3 ala2_tRNA + 9 arg1_tRNA + argU_tRNA + 2 argW_tRNA + argX_tRNA + 4 asn1_tRNA + 12 asp1_tRNA + 2 cysT_tRNA + fmet_tRNA + 11 gln1_tRNA + 2 gln2_tRNA + 14 glu1_tRNA + 13 gly1_tRNA + glyT_tRNA + glyU_tRNA + 390 H+ + 5 hisR_tRNA + 7 ile1_tRNA + ile2_tRNA + 9 leu1_tRNA + 2 leu2_tRNA + 4 leuU_tRNA + 8 leuZ_tRNA + 8 lys1_tRNA + 2 met1_tRNA + 980 mg2 + 4 phe1_tRNA + 390 Phosphate + 6 pro1_tRNA + rib_70_elo2_b3248_1_cplx + ser1_tRNA + 2 ser2_tRNA + ser3_tRNA + 5 serV_tRNA + 3 thr1_tRNA + 3 thr2_tRNA + 4 thr3_tRNA + 2 thrU_tRNA + 6 tyr1_tRNA + 9 val1_tRNA + 5 val2_tRNA + 4 val3_tRNA | several | - | - | -
tl_elo_b3248_5_rib1 | 980 EF-G.GTP + 90 EF-Tu.GTP.ala1-tRNA + 15 EF-Tu.GTP.ala2-tRNA + 45 EF-Tu.GTP.arg1-tRNA + 5 EF-Tu.GTP.argU-tRNA + 10 EF-Tu.GTP.argW-tRNA + 5 EF-Tu.GTP.argX-tRNA + 20 EF-Tu.GTP.asn1-tRNA + 60 EF-Tu.GTP.asp1-tRNA + 10 EF-Tu.GTP.cysT-tRNA + 55 EF-Tu.GTP.gln1-tRNA + 10 EF-Tu.GTP.gln2-tRNA + 70 EF-Tu.GTP.glu1-tRNA + 70 EF-Tu.GTP.gly1-tRNA + 5 EF-Tu.GTP.glyT-tRNA + 5 EF-Tu.GTP.glyU-tRNA + 25 EF-Tu.GTP.hisR-tRNA + 35 EF-Tu.GTP.ile1-tRNA + 5 EF-Tu.GTP.ile2-tRNA + 45 EF-Tu.GTP.leu1-tRNA + 10 EF-Tu.GTP.leu2-tRNA + 20 EF-Tu.GTP.leuU-tRNA + 40 EF-Tu.GTP.leuZ-tRNA + 40 EF-Tu.GTP.lys1-tRNA + 10 EF-Tu.GTP.met1-tRNA + 20 EF-Tu.GTP.phe1-tRNA + 30 EF-Tu.GTP.pro1-tRNA + 5 EF-Tu.GTP.ser1-tRNA + 10 EF-Tu.GTP.ser2-tRNA + 5 EF-Tu.GTP.ser3-tRNA + 25 EF-Tu.GTP.serV-tRNA + 15 EF-Tu.GTP.thr1-tRNA + 15 EF-Tu.GTP.thr2-tRNA + 20 EF-Tu.GTP.thr3-tRNA + 10 EF-Tu.GTP.thrU-tRNA + 30 EF-Tu.GTP.tyr1-tRNA + 45 EF-Tu.GTP.val1-tRNA + 25 EF-Tu.GTP.val2-tRNA + 20 EF-Tu.GTP.val3-tRNA + 4900 mg2 + rib_ini_b3248_5 → rib_70_elo1_b3248_5_cplx | several | - | - | -
tl_elo_b3248_5_rib2 | 975 H2O + rib_70_elo1_b3248_5_cplx → 975 EF-G.GDP + 975 EF-Tu.GDP + 90 ala1_tRNA + 15 ala2_tRNA + 45 arg1_tRNA + 5 argU_tRNA + 10 argW_tRNA + 5 argX_tRNA + 20 asn1_tRNA + 60 asp1_tRNA + 10 cysT_tRNA + 5 fmet_tRNA + 55 gln1_tRNA + 10 gln2_tRNA + 70 glu1_tRNA + 65 gly1_tRNA + 5 glyT_tRNA + 5 glyU_tRNA + 1950 H+ + 25 hisR_tRNA + 35 ile1_tRNA + 5 ile2_tRNA + 45 leu1_tRNA + 10 leu2_tRNA + 20 leuU_tRNA + 40 leuZ_tRNA + 40 lys1_tRNA + 10 met1_tRNA + 4900 mg2 + 20 phe1_tRNA + 1950 Phosphate + 30 pro1_tRNA + rib_70_elo2_b3248_5_cplx + 5 ser1_tRNA + 10 ser2_tRNA + 5 ser3_tRNA + 25 serV_tRNA + 15 thr1_tRNA + 15 thr2_tRNA + 20 thr3_tRNA + 10 thrU_tRNA + 30 tyr1_tRNA + 45 val1_tRNA + 25 val2_tRNA + 20 val3_tRNA | several | - | - | -